PWY-8279 in Nostoc punctiforme
Subsystem of Nostoc-punctiforme (paromita98/RECONSTRUCTION-OF-GENOME-SCALE-METABOLIC-MODEL), a genome-scale metabolic model of Nostoc punctiforme. It holds 87 reactions and 12 genes.

1. Butanoate:CoA ligase (AMP-forming), EC 6.2.1.3
   ATP + CoA + Butyrate -> PPi + H+ + AMP + Butyryl-CoA  (cytosol)
   Genes: NC_010628_1_2510864_2509407
   KEGG R01176; MetaNetX MNXR106852

2. Palmitate:CoA ligase (AMP-forming), EC 6.2.1.3
   ATP + CoA + Palmitate -> PPi + H+ + AMP + Palmitoyl-CoA  (cytosol)
   Genes: NC_010628_1_2510864_2509407
   KEGG R01280; MetaNetX MNXR99153

3. FACOAL140(ISO), EC 6.2.1.3
   ATP + CoA + fa1 -> PPi + AMP + fa1coa  (cytosol)
   Genes: NC_010628_1_2510864_2509407

4. FACOAL150(anteiso), EC 6.2.1.3
   ATP + CoA + fa4 -> PPi + AMP + fa4coa  (cytosol)
   Genes: NC_010628_1_2510864_2509407

5. FACOAL150(ISO), EC 6.2.1.3
   ATP + CoA + fa3 -> PPi + AMP + fa3coa  (cytosol)
   Genes: NC_010628_1_2510864_2509407

6. FACOAL160(ISO), EC 6.2.1.3
   ATP + CoA + fa6 -> PPi + AMP + fa6coa  (cytosol)
   Genes: NC_010628_1_2510864_2509407

7. FACOAL170(anteiso), EC 6.2.1.3
   ATP + CoA + fa12 -> PPi + AMP + fa12coa  (cytosol)
   Genes: NC_010628_1_2510864_2509407

8. FACOAL170(ISO), EC 6.2.1.3
   ATP + CoA + fa11 -> PPi + AMP + fa11coa  (cytosol)
   Genes: NC_010628_1_2510864_2509407

9. (3R)-3-Hydroxybutanoyl-[acyl-carrier-protein] hydro-lyase, EC 4.2.1.59, 4.2.1.58, 4.2.1.60, 4.2.1.61
   (R)-3-Hydroxybutanoyl-[acyl-carrier protein] -> H2O + But-2-enoyl-[acyl-carrier protein]  (cytosol)
   KEGG R04428; MetaNetX MNXR94886

10. 3-hydroxyacyl-[acyl-carrier-protein] dehydratase (n-C4:0), EC 4.2.1.59, 4.2.1.58, 4.2.1.60, 4.2.1.61
   (R)-3-Hydroxyacyl-[acyl-carrier protein] <-> H2O + But-2-enoyl-[acyl-carrier protein]  (cytosol)

11. (3R)-3-Hydroxybutanoyl-[acyl-carrier-protein] hydro-lyase, EC 2.3.1.86
   D-3-Hydroxyhexanoyl-[acp] <-> H2O + (2E)-Hexenoyl-[acp]  (cytosol)
   Genes: NC_010628_1_2510879_2509419 or NC_010628_1_7824676_7826193
   KEGG R04954; MetaNetX MNXR94887

12. Hexanoyl-[acyl-carrier protein]:oxoacyl- and enoyl-reducing and thioester-hydrolysing), EC 2.3.1.86, 2.3.1.85
   H+ + NADPH + (2E)-Hexenoyl-[acp] -> NADP + Hexanoyl-ACP  (cytosol)
   Genes: NC_010628_1_2510879_2509419 or NC_010628_1_6814532_6813771 or NC_010628_1_7824676_7826193
   KEGG R04956; MetaNetX MNXR109247

13. hexanoyl-[acyl-carrier protein]:malonyl-[acyl-carrier-protein] C-acyltransferase (decarboxylating), EC 2.3.1.179, 2.3.1.41
   H+ + Hexanoyl-ACP + Malonyl-acyl-carrierprotein- -> CO2 + 3-oxooctanoyl-acp + ACP  (cytosol)
   Genes: NC_010628_1_144426_145388 or NC_010628_1_2510879_2509419 or NC_010628_1_2513882_2512920 or NC_010628_1_2515293_2514070 or NC_010628_1_4586763_4587887 or NC_010628_1_5668070_5666844 or NC_010628_1_7824676_7826193
   KEGG R04957; MetaNetX MNXR109248

14. (3R)-3-Hydroxyoctanoyl-[acyl-carrier-protein]:NADP+ oxidoreductase, EC 2.3.1.86
   NADP + (R)-3-Hydroxyoctanoyl-[acyl-carrier protein] <-> H+ + NADPH + 3-oxooctanoyl-acp  (cytosol)
   Genes: NC_010628_1_2510879_2509419 or NC_010628_1_2895651_2896391 or NC_010628_1_7824676_7826193
   KEGG R04536; MetaNetX MNXR94953

15. (3R)-3-Hydroxypalmitoyl-[acyl-carrier-protein] hydro-lyase, EC 2.3.1.86
   R-3-hydroxypalmitoyl-acyl-carrierprotein- <-> H2O + (2E)-Hexadecenoyl-[acp]  (cytosol)
   Genes: NC_010628_1_2510879_2509419 or NC_010628_1_7824676_7826193
   KEGG R04544; MetaNetX MNXR94881

16. trans hexadecenoyl-[acp] reductase (NADPH, B-specific), EC 1.3.1.39, 1.3.1.10
   H+ + NADPH + (2E)-Hexadecenoyl-[acp] <-> NADP + Palmitoyl-ACP  (cytosol)
   Genes: NC_010628_1_6814532_6813771

17. 3-oxoacyl-[acyl-carrier-protein] synthase (n-C18:0), EC 2.3.1.179, 2.3.1.41
   H+ + Malonyl-acyl-carrierprotein- + Palmitoyl-ACP -> CO2 + ACP + 3-Oxooctadecanoyl-[acyl-carrier protein]  (cytosol)
   Genes: NC_010628_1_2515293_2514070 or NC_010628_1_4586763_4587887 or NC_010628_1_5668070_5666844

18. 3-oxoacyl-[acyl-carrier-protein] reductase (n-C18:0), EC 1.1.1.100
   H+ + NADPH + 3-Oxooctadecanoyl-[acyl-carrier protein] <-> NADP + R-3-Hydroxyoctadecanoyl-acyl-carrierprotein-  (cytosol)
   Genes: NC_010628_1_2895651_2896391

19. 3-hydroxyacyl-[acyl-carrier-protein] dehydratase (n-C18:0), EC 4.2.1.59, 4.2.1.58, 4.2.1.60, 4.2.1.61
   R-3-Hydroxyoctadecanoyl-acyl-carrierprotein- -> H2O + trans-octadec-2-enoyl-[acyl-carrier protein]  (cytosol)
   KEGG R07764; MetaNetX MNXR94883

20. (3R)-3-Hydroxybutanoyl-[acyl-carrier-protein] hydro-lyase, EC 2.3.1.86
   (R)-3-Hydroxyoctanoyl-[acyl-carrier protein] -> H2O + (2E)-Octenoyl-[acp]  (cytosol)
   Genes: NC_010628_1_2510879_2509419 or NC_010628_1_7824676_7826193
   KEGG R04537; MetaNetX MNXR94888

21. Octanoyl-[acyl-carrier protein]:malonyl-CoA C-acyltransferase(decarboxylating, oxoacyl- and enoyl-reducing and thioester-hydrolysing), EC 2.3.1.86, 2.3.1.85
   H+ + NADPH + (2E)-Octenoyl-[acp] -> NADP + Octanoyl-ACP  (cytosol)
   Genes: NC_010628_1_2510879_2509419 or NC_010628_1_6814532_6813771 or NC_010628_1_7824676_7826193
   KEGG R04959; MetaNetX MNXR109250

22. Octanoyl-[acyl-carrier protein]:malonyl-[acyl-carrier-protein] C-acyltransferase (decarboxylating), EC 2.3.1.179, 2.3.1.41
   H+ + Octanoyl-ACP + Malonyl-acyl-carrierprotein- -> CO2 + 3-oxodecanoyl-acp + ACP  (cytosol)
   Genes: NC_010628_1_144426_145388 or NC_010628_1_2510879_2509419 or NC_010628_1_2513882_2512920 or NC_010628_1_2515293_2514070 or NC_010628_1_4586763_4587887 or NC_010628_1_5668070_5666844 or NC_010628_1_7824676_7826193
   KEGG R04960; MetaNetX MNXR109251

23. (3R)-3-Hydroxydecanoyl-[acyl-carrier-protein]:NADP+ oxidoreductase, EC 2.3.1.86
   H+ + NADPH + 3-oxodecanoyl-acp -> NADP + (R)-3-Hydroxydecanoyl-[acyl-carrier protein]  (cytosol)
   Genes: NC_010628_1_2510879_2509419 or NC_010628_1_2895651_2896391 or NC_010628_1_7824676_7826193
   KEGG R04534; MetaNetX MNXR94941

24. (3R)-3-Hydroxybutanoyl-[acyl-carrier-protein] hydro-lyase, EC 2.3.1.86
   (R)-3-Hydroxydecanoyl-[acyl-carrier protein] <-> H2O + (2E)-Decenoyl-[acp]  (cytosol)
   Genes: NC_010628_1_2510879_2509419 or NC_010628_1_7824676_7826193
   KEGG R04535; MetaNetX MNXR94876

25. fatty-acyl-ACP hydrolase, EC 3.1.2.14
   H2O + Octanoyl-ACP -> H+ + ACP + octanoate  (cytosol)
   KEGG R08157; MetaNetX MNXR111734

26. octanoyl-CoA ligase, EC 6.2.1.3
   ATP + CoA + octanoate -> PPi + H+ + AMP + Octanoyl-CoA  (cytosol)
   Genes: NC_010628_1_2510864_2509407
   MetaNetX MNXR99205

27. (3R)-3-Hydroxypalmitoyl-[acyl-carrier-protein] hydro-lyase, EC 2.3.1.86
   HMA <-> H2O + (2E)-Tetradecenoyl-[acp]  (cytosol)
   Genes: NC_010628_1_2510879_2509419 or NC_010628_1_7824676_7826193
   KEGG R04568; MetaNetX MNXR94879

28. (3R)-3-Hydroxypalmitoyl-[acyl-carrier-protein]:NADP+ oxidoreductase, EC 2.3.1.86
   NADP + R-3-hydroxypalmitoyl-acyl-carrierprotein- <-> H+ + NADPH + 3-oxohexadecanoyl-acp  (cytosol)
   Genes: NC_010628_1_2510879_2509419 or NC_010628_1_2895651_2896391 or NC_010628_1_7824676_7826193
   KEGG R04543; MetaNetX MNXR94946

29. (3R)-3-Hydroxyhexanoyl-[acyl-carrier-protein]:NADP+ oxidoreductase, EC 2.3.1.86
   NADP + D-3-Hydroxyhexanoyl-[acp] <-> H+ + NADPH + 3-Oxohexanoyl-[acp]  (cytosol)
   Genes: NC_010628_1_2510879_2509419 or NC_010628_1_2895651_2896391 or NC_010628_1_7824676_7826193
   KEGG R04953; MetaNetX MNXR94952

30. (3R)-3-Hydroxybutanoyl-[acyl-carrier protein]:NADP+ oxidoreductase, EC 2.3.1.86
   NADP + (R)-3-Hydroxybutanoyl-[acyl-carrier protein] <-> H+ + NADPH + Acetoacetyl-ACP  (cytosol)
   Genes: NC_010628_1_2510879_2509419 or NC_010628_1_2895651_2896391 or NC_010628_1_7824676_7826193
   KEGG R04533; MetaNetX MNXR94951

31. (3R)-3-Hydroxydodecanoyl-[acyl-carrier-protein]:NADP+ oxidoreductase, EC 2.3.1.86
   NADP + D-3-Hydroxydodecanoyl-[acp] <-> H+ + NADPH + 3-oxododecanoyl-acp  (cytosol)
   Genes: NC_010628_1_2510879_2509419 or NC_010628_1_2895651_2896391 or NC_010628_1_7824676_7826193
   KEGG R04964; MetaNetX MNXR94942

32. (3R)-3-Hydroxytetradecanoyl-[acyl-carrier-protein]:NADP+ oxidoreductase, EC 2.3.1.86
   NADP + HMA <-> H+ + NADPH + 3-oxotetradecanoyl-acp  (cytosol)
   Genes: NC_010628_1_2510879_2509419 or NC_010628_1_2895651_2896391 or NC_010628_1_7824676_7826193
   KEGG R04566; MetaNetX MNXR94944

33. Tetradecanoyl-[acyl-carrier protein]:malonyl-[acyl-carrier-protein] C-acyltransferase (decarboxylating), EC 2.3.1.179, 2.3.1.41
   H+ + Myristoyl-ACP + Malonyl-acyl-carrierprotein- -> CO2 + 3-oxohexadecanoyl-acp + ACP  (cytosol)
   Genes: NC_010628_1_144426_145388 or NC_010628_1_2510879_2509419 or NC_010628_1_2513882_2512920 or NC_010628_1_2515293_2514070 or NC_010628_1_4586763_4587887 or NC_010628_1_5668070_5666844 or NC_010628_1_7824676_7826193
   KEGG R04968; MetaNetX MNXR109257

34. butyryl-[acyl-carrier protein]:malonyl-[acyl-carrier-protein] C-acyltransferase (decarboxylating), EC 2.3.1.179, 2.3.1.41
   H+ + Butyryl-ACP + Malonyl-acyl-carrierprotein- -> CO2 + 3-Oxohexanoyl-[acp] + ACP  (cytosol)
   Genes: NC_010628_1_144426_145388 or NC_010628_1_2510879_2509419 or NC_010628_1_2513882_2512920 or NC_010628_1_2515293_2514070 or NC_010628_1_4586763_4587887 or NC_010628_1_5668070_5666844 or NC_010628_1_7824676_7826193
   KEGG R04952; MetaNetX MNXR109245

35. Decanoyl-[acyl-carrier protein]:malonyl-[acyl-carrier-protein] C-acyltransferase (decarboxylating), EC 2.3.1.179, 2.3.1.41
   H+ + Decanoyl-ACP + Malonyl-acyl-carrierprotein- -> CO2 + 3-oxododecanoyl-acp + ACP  (cytosol)
   Genes: NC_010628_1_144426_145388 or NC_010628_1_2510879_2509419 or NC_010628_1_2513882_2512920 or NC_010628_1_2515293_2514070 or NC_010628_1_4586763_4587887 or NC_010628_1_5668070_5666844 or NC_010628_1_7824676_7826193
   KEGG R04963; MetaNetX MNXR109254

36. Dodecanoyl-[acyl-carrier protein]: malonyl-CoA C-acyltransferase(decarboxylating, oxoacyl- and enoyl-reducing and thioester-hydrolysing), EC 2.3.1.86, 2.3.1.85
   H+ + NADPH + (2E)-Dodecenoyl-[acp] -> NADP + Dodecanoyl-ACP  (cytosol)
   Genes: NC_010628_1_2510879_2509419 or NC_010628_1_6814532_6813771 or NC_010628_1_7824676_7826193
   KEGG R04725; MetaNetX MNXR109081

37. dodecanoyl-[acyl-carrier-protein]:malonyl-[acyl-carrier-protein] C-acyltransferase (decarboxylating), EC 2.3.1.179, 2.3.1.41
   H+ + Dodecanoyl-ACP + Malonyl-acyl-carrierprotein- -> CO2 + 3-oxotetradecanoyl-acp + ACP  (cytosol)
   Genes: NC_010628_1_144426_145388 or NC_010628_1_2510879_2509419 or NC_010628_1_2513882_2512920 or NC_010628_1_2515293_2514070 or NC_010628_1_4586763_4587887 or NC_010628_1_5668070_5666844 or NC_010628_1_7824676_7826193
   KEGG R04726; MetaNetX MNXR109082

38. Dodecanoyl-[acyl-carrier-protein] hydrolase, EC 3.1.2.21
   H2O + Dodecanoyl-ACP -> H+ + ACP + ddca  (cytosol)
   Genes: NC_010628_1_1769438_1766838 or NC_010628_1_612403_610106
   KEGG R04014; MetaNetX MNXR108591

39. acyl-coenzyme A ligase, EC 6.2.1.3
   ATP + CoA + ddca -> PPi + H+ + AMP + Lauroyl-CoA  (cytosol)
   Genes: NC_010628_1_2510864_2509407
   MetaNetX MNXR120051

40. Acyl-[acyl-carrier protein]:NADP+ oxidoreductase (A-specific), EC 1.3.1.39, 1.3.1.10
   H+ + NADPH + trans-2,3-Dehydroacyl-[acyl-carrier protein] -> NADP + Acyl-[acyl-carrier protein]  (cytosol)
   Genes: NC_010628_1_6814532_6813771
   KEGG R01404; MetaNetX MNXR106971

41. (3R)-3-Hydroxypalmitoyl-[acyl-carrier protein] hydro-lyase, EC 4.2.1.59, 4.2.1.58, 4.2.1.60, 4.2.1.61
   R-3-hydroxypalmitoyl-acyl-carrierprotein- <-> H2O + 2-Hexadecenoyl-[acyl-carrier protein]  (cytosol)

42. 3-oxoacyl-[acyl-carrier-protein] synthase (n-C12:1), EC 2.3.1.179, 2.3.1.41
   H+ + Malonyl-acyl-carrierprotein- + cis-dec-3-enoyl-[acyl-carrier protein] -> CO2 + ACP + 3-oxo-cis-dodec-5-enoyl-[acyl-carrier protein]  (cytosol)
   Genes: NC_010628_1_2515293_2514070 or NC_010628_1_4586763_4587887 or NC_010628_1_5668070_5666844

43. 3-oxoacyl-[acyl-carrier-protein] reductase (n-C12:1), EC 1.1.1.100
   H+ + NADPH + 3-oxo-cis-dodec-5-enoyl-[acyl-carrier protein] <-> NADP + (R)-3-hydroxy-cis-dodec-5-enoyl-[acyl-carrier protein]  (cytosol)
   Genes: NC_010628_1_2895651_2896391

44. 3-hydroxyacyl-[acyl-carrier-protein] dehydratase (n-C12:1), EC 4.2.1.59, 4.2.1.58, 4.2.1.60, 4.2.1.61
   (R)-3-hydroxy-cis-dodec-5-enoyl-[acyl-carrier protein] -> H2O + trans-3-cis-5-dodecenoyl-[acyl-carrier protein]  (cytosol)

45. 3-oxoacyl-[acyl-carrier-protein] synthase (n-C14:1), EC 2.3.1.179, 2.3.1.41
   H+ + Malonyl-acyl-carrierprotein- + cis-dodec-5-enoyl-[acyl-carrier protein] -> CO2 + ACP + 3-oxo-cis-myristol-7-eoyl-[acyl-carrier protein]  (cytosol)
   Genes: NC_010628_1_2515293_2514070 or NC_010628_1_4586763_4587887 or NC_010628_1_5668070_5666844

46. 3-oxoacyl-[acyl-carrier-protein] reductase (n-C14:1), EC 1.1.1.100
   H+ + NADPH + 3-oxo-cis-myristol-7-eoyl-[acyl-carrier protein] <-> NADP + (R)-3-hydroxy-cis-myristol-7-eoyl-[acyl-carrier protein]  (cytosol)
   Genes: NC_010628_1_2895651_2896391

47. 3-hydroxyacyl-[acyl-carrier-protein] dehydratase (n-C14:1), EC 4.2.1.59, 4.2.1.58, 4.2.1.60, 4.2.1.61
   (R)-3-hydroxy-cis-myristol-7-eoyl-[acyl-carrier protein] -> H2O + trans-3-cis-7-myristoleoyl-[acyl-carrier protein]  (cytosol)

48. 3-oxoacyl-[acyl-carrier-protein] synthase (n-C16:1), EC 2.3.1.179, 2.3.1.41
   H+ + Malonyl-acyl-carrierprotein- + Tetradecenoyl-ACP -> CO2 + ACP + 3-oxo-cis-palm-9-eoyl-[acyl-carrier protein]  (cytosol)
   Genes: NC_010628_1_2515293_2514070 or NC_010628_1_4586763_4587887 or NC_010628_1_5668070_5666844

49. 3-oxoacyl-[acyl-carrier-protein] reductase (n-C16:1), EC 1.1.1.100
   H+ + NADPH + 3-oxo-cis-palm-9-eoyl-[acyl-carrier protein] <-> NADP + (R)-3-hydroxy-cis-palm-9-eoyl-[acyl-carrier protein]  (cytosol)
   Genes: NC_010628_1_2895651_2896391

50. 3-hydroxyacyl-[acyl-carrier-protein] dehydratase (n-C16:1), EC 4.2.1.59, 4.2.1.58, 4.2.1.60, 4.2.1.61
   (R)-3-hydroxy-cis-palm-9-eoyl-[acyl-carrier protein] -> H2O + trans-3-cis-9-palmitoleoyl-[acyl-carrier protein]  (cytosol)

51. 3-oxoacyl-[acyl-carrier-protein] synthase (n-C18:1), EC 2.3.1.179, 2.3.1.41
   H+ + Malonyl-acyl-carrierprotein- + Hexadecenoyl-ACP -> CO2 + ACP + 3-oxo-cis-vacc-11-enoyl-[acyl-carrier protein]  (cytosol)
   Genes: NC_010628_1_2515293_2514070 or NC_010628_1_4586763_4587887 or NC_010628_1_5668070_5666844

52. 3-oxoacyl-[acyl-carrier-protein] reductase (n-C18:1), EC 1.1.1.100
   H+ + NADPH + 3-oxo-cis-vacc-11-enoyl-[acyl-carrier protein] <-> NADP + (R)-3-hydroxy-cis-vacc-11-enoyl-[acyl-carrier protein]  (cytosol)
   Genes: NC_010628_1_2895651_2896391

53. 3-hydroxyacyl-[acyl-carrier-protein] dehydratase (n-C18:1), EC 4.2.1.59, 4.2.1.58, 4.2.1.60, 4.2.1.61
   (R)-3-hydroxy-cis-vacc-11-enoyl-[acyl-carrier protein] -> H2O + trans-3-cis-11-vacceoyl-[acyl-carrier protein]  (cytosol)

54. fatty-acyl-ACP hydrolase, EC 3.1.2.14
   H2O + Decanoyl-ACP -> H+ + ACP + Decanoate  (cytosol)
   KEGG R08158; MetaNetX MNXR111735

55. fatty-acid--CoA ligase (decanoate), peroxisomal, EC 6.2.1.3
   ATP + CoA + Decanoate -> PPi + H+ + AMP + Decanoyl-CoA  (cytosol)
   Genes: NC_010628_1_2510864_2509407
   MetaNetX MNXR118203

56. fatty-acyl-ACP hydrolase, EC 3.1.2.14
   H2O + Myristoyl-ACP -> H+ + ACP + Myristic acid  (cytosol)
   KEGG R08159; MetaNetX MNXR111736

57. acyl-coenzyme A ligase, EC 6.2.1.3
   ATP + CoA + Myristic acid -> PPi + H+ + AMP + Myristoyl-CoA  (cytosol)
   Genes: NC_010628_1_2510864_2509407

58. fatty-acid-CoA ligase (decanoate transport via vectoral Co-A coupling), EC 6.2.1.3
   ATP [cytosol] + CoA [cytosol] + H+ [extracellular space] + Decanoate [extracellular space] -> PPi [cytosol] + 2 H+ [cytosol] + AMP [cytosol] + Decanoyl-CoA [cytosol]
   Genes: NC_010628_1_2510864_2509407

59. fatty-acid-CoA ligase (dodecanoate transport via vectoral Co-A coupling), EC 6.2.1.3
   ATP [cytosol] + CoA [cytosol] + H+ [extracellular space] + ddca [extracellular space] -> PPi [cytosol] + 2 H+ [cytosol] + AMP [cytosol] + Lauroyl-CoA [cytosol]
   Genes: NC_010628_1_2510864_2509407

60. fatty-acid-CoA ligase (tetradecanoate transport via vectoral Co-A coupling), EC 6.2.1.3
   ATP [cytosol] + CoA [cytosol] + H+ [extracellular space] + Myristic acid [extracellular space] -> PPi [cytosol] + 2 H+ [cytosol] + AMP [cytosol] + Myristoyl-CoA [cytosol]
   Genes: NC_010628_1_2510864_2509407

61. fatty-acid-CoA ligase (tetradecenoate transport via vectoral Co-A coupling), EC 6.2.1.3
   ATP [cytosol] + CoA [cytosol] + H+ [extracellular space] + tetradecenoate [extracellular space] -> PPi [cytosol] + H+ [cytosol] + AMP [cytosol] + Tetradecenoyl-CoA [cytosol]
   Genes: NC_010628_1_2510864_2509407

62. fatty-acid-CoA ligase (hexadecanoate transport via vectoral Co-A coupling), EC 6.2.1.3
   ATP [cytosol] + CoA [cytosol] + H+ [extracellular space] + Palmitate [extracellular space] -> PPi [cytosol] + 2 H+ [cytosol] + AMP [cytosol] + Palmitoyl-CoA [cytosol]
   Genes: NC_010628_1_2510864_2509407

63. fatty-acid-CoA ligase (hexadecenoate transport via vectoral Co-A coupling), EC 6.2.1.3
   ATP [cytosol] + CoA [cytosol] + H+ [extracellular space] + hexadecenoate [extracellular space] -> PPi [cytosol] + H+ [cytosol] + AMP [cytosol] + Hexadecenoyl-CoA [cytosol]
   Genes: NC_010628_1_2510864_2509407

64. fatty-acid-CoA ligase (octadecanoate transport via vectoral Co-A coupling), EC 6.2.1.3
   ATP [cytosol] + CoA [cytosol] + H+ [extracellular space] + ocdca [extracellular space] -> PPi [cytosol] + 2 H+ [cytosol] + AMP [cytosol] + strcoa [cytosol]
   Genes: NC_010628_1_2510864_2509407

65. fatty-acid-CoA ligase (octadecenoate transport via vectoral Co-A coupling), EC 6.2.1.3
   ATP [cytosol] + CoA [cytosol] + H+ [extracellular space] + octadecenoate [extracellular space] -> PPi [cytosol] + H+ [cytosol] + AMP [cytosol] + Octadecenoyl-CoA [cytosol]
   Genes: NC_010628_1_2510864_2509407

66. fatty-acid-CoA ligase (hexanoate transport via vectoral Co-A coupling), EC 6.2.1.3
   ATP [cytosol] + CoA [cytosol] + H+ [extracellular space] + Hexanoate [extracellular space] -> PPi [cytosol] + 2 H+ [cytosol] + AMP [cytosol] + Hexanoyl-CoA [cytosol]
   Genes: NC_010628_1_2510864_2509407

67. fatty-acid-CoA ligase (octanoate transport via vectoral Co-A coupling), EC 6.2.1.3
   ATP [cytosol] + CoA [cytosol] + H+ [extracellular space] + octanoate [extracellular space] -> PPi [cytosol] + 2 H+ [cytosol] + AMP [cytosol] + Octanoyl-CoA [cytosol]
   Genes: NC_010628_1_2510864_2509407

68. fatty-acid--CoA ligase (octadecynoate), EC 6.2.1.3
   ATP + CoA + octadecynoate -> PPi + AMP + Octadecynoyl-CoA  (cytosol)
   Genes: NC_010628_1_2510864_2509407

69. fatty-acyl-ACP hydrolase, EC 3.1.2.14
   H2O + Octadecanoyl-ACP -> H+ + ACP + ocdca  (cytosol)

70. acyl-coenzyme A ligase, EC 6.2.1.3
   ATP + CoA + ocdca -> PPi + H+ + AMP + strcoa  (cytosol)
   Genes: NC_010628_1_2510864_2509407
   MetaNetX MNXR99164

71. fatty-acid--CoA ligase (Iso-C16:1), EC 6.2.1.3
   ATP + CoA + Fatty acid (Iso-C16:1) <-> PPi + H+ + AMP + Iso-C16:1 CoA  (cytosol)
   Genes: NC_010628_1_2510864_2509407

72. fatty-acid--CoA ligase (anteiso-C17:1), EC 6.2.1.3
   ATP + CoA + Fatty acid (Anteiso-C17:1) <-> PPi + H+ + AMP + Anteiso-C17:1 CoA  (cytosol)
   Genes: NC_010628_1_2510864_2509407

73. fatty-acid--CoA ligase (Iso-C17:1), EC 6.2.1.3
   ATP + CoA + Fatty acid (Iso-C17:1) <-> PPi + H+ + AMP + Iso-C17:1 CoA  (cytosol)
   Genes: NC_010628_1_2510864_2509407

74. fatty-acid--CoA ligase (Iso-C14:0), EC 6.2.1.3
   ATP + CoA + fa1 -> PPi + AMP + Iso-C14:0 CoA  (cytosol)
   Genes: NC_010628_1_2510864_2509407

75. fatty-acid--CoA ligase (anteiso-C15:0), EC 6.2.1.3
   ATP + CoA + fa4 -> PPi + AMP + Anteiso-C15:0 CoA  (cytosol)
   Genes: NC_010628_1_2510864_2509407

76. fatty-acid--CoA ligase (Iso-C15:0), EC 6.2.1.3
   ATP + CoA + fa3 -> PPi + AMP + Iso-C15:0 CoA  (cytosol)
   Genes: NC_010628_1_2510864_2509407

77. fatty-acid--CoA ligase (Iso-C16:0), EC 6.2.1.3
   ATP + CoA + fa6 -> PPi + AMP + Iso-C16:0 CoA  (cytosol)
   Genes: NC_010628_1_2510864_2509407

78. fatty-acid--CoA ligase (Iso-C17:0), EC 6.2.1.3
   ATP + CoA + fa11 -> PPi + AMP + Iso-C17:0 CoA  (cytosol)
   Genes: NC_010628_1_2510864_2509407

79. acyl coa transferase (c18:1(c9)), EC 6.2.1.3
   ATP + CoA + Oleate -> PPi + H+ + AMP + cis-octadec-9-enoyl-coa  (cytosol)
   Genes: NC_010628_1_2510864_2509407
   MetaNetX MNXR122919

80. b-ketoacyl synthetase (Iso-C14:0), EC 2.3.1.179, 2.3.1.41
   12 H+ + 8 NADPH + 4 Malonyl-acyl-carrierprotein- + Iso-C6:0 ACP -> 4 H2O + 4 CO2 + 8 NADP + 4 ACP + Iso-C14:0 ACP  (cytosol)
   Genes: NC_010628_1_2515293_2514070 or NC_010628_1_4586763_4587887 or NC_010628_1_5668070_5666844

81. b-ketoacyl synthetase (Iso-C15:0), EC 2.3.1.179, 2.3.1.41
   12 H+ + 8 NADPH + 4 Malonyl-acyl-carrierprotein- + Iso-C7:0 ACP -> 4 H2O + 4 CO2 + 8 NADP + 4 ACP + iso-C15:0 ACP  (cytosol)
   Genes: NC_010628_1_2515293_2514070 or NC_010628_1_4586763_4587887 or NC_010628_1_5668070_5666844

82. b-ketoacyl synthetase (C15:0), EC 2.3.1.179, 2.3.1.41
   15 H+ + 10 NADPH + 5 Malonyl-acyl-carrierprotein- + Fatty Acid (n-C5:0 ACP) -> 5 H2O + 5 CO2 + 10 NADP + 5 ACP + pentadecanoyl-ACP (n-C15:0ACP)  (cytosol)
   Genes: NC_010628_1_2515293_2514070 or NC_010628_1_4586763_4587887 or NC_010628_1_5668070_5666844

83. b-ketoacyl synthetase (Iso-C16:0), EC 2.3.1.179, 2.3.1.41
   15 H+ + 10 NADPH + 5 Malonyl-acyl-carrierprotein- + Iso-C6:0 ACP -> 5 H2O + 5 CO2 + 10 NADP + 5 ACP + Iso-C16:0 ACP  (cytosol)
   Genes: NC_010628_1_2515293_2514070 or NC_010628_1_4586763_4587887 or NC_010628_1_5668070_5666844

84. b-ketoacyl synthetase (C17:0), EC 2.3.1.179, 2.3.1.41
   18 H+ + 12 NADPH + 6 Malonyl-acyl-carrierprotein- + Fatty Acid (n-C5:0 ACP) -> 6 H2O + 6 CO2 + 12 NADP + 6 ACP + heptadecanoyl-ACP (n-C17:0ACP)  (cytosol)
   Genes: NC_010628_1_2515293_2514070 or NC_010628_1_4586763_4587887 or NC_010628_1_5668070_5666844

85. MALONYL-ACPDECARBOX-RXN, EC 2.3.1.179, 2.3.1.41
   H+ + Malonyl-acyl-carrierprotein- -> CO2 + Acetyl-ACP  (cytosol)
   Genes: NC_010628_1_2515293_2514070 or NC_010628_1_4586763_4587887 or NC_010628_1_5668070_5666844

86. Acyl-[acyl-carrier-protein]:malonyl-[acyl-carrier-protein] C-acyltransferase (decarboxylating), EC 2.3.1.179, 2.3.1.41
   H+ + Malonyl-acyl-carrierprotein- + Acetyl-ACP -> CO2 + Acetoacetyl-ACP + ACP  (cytosol)
   Genes: NC_010628_1_144426_145388 or NC_010628_1_2510879_2509419 or NC_010628_1_2513882_2512920 or NC_010628_1_2515293_2514070 or NC_010628_1_4586763_4587887 or NC_010628_1_5668070_5666844 or NC_010628_1_7824676_7826193
   KEGG R04355; MetaNetX MNXR100912

87. RXN-9548, EC 3.1.2.14
   H2O + Stearoyl-[acyl-carrier protein] -> H+ + ACP + ocdca  (cytosol)

Genes: NC_010628_1_2510864_2509407, NC_010628_1_2510879_2509419, NC_010628_1_7824676_7826193, NC_010628_1_2895651_2896391, NC_010628_1_144426_145388, NC_010628_1_2513882_2512920, NC_010628_1_2515293_2514070, NC_010628_1_4586763_4587887, NC_010628_1_5668070_5666844, NC_010628_1_6814532_6813771, NC_010628_1_1769438_1766838, NC_010628_1_612403_610106